Phenylalanine, tyrosine and tryptophan biosynthesis in Symbiobacterium thermophilum (strain T / IAM 14863)
Subsystem of Path2Models BMID000000140918, a genome-scale metabolic model of Symbiobacterium thermophilum (strain T / IAM 14863). It holds 30 reactions and 42 genes.
The model assigns no subsystems; reactions are grouped by the KEGG pathway of their KEGG reaction, so a group may be only a fragment of its pathway. Arrows are two-way because the pipeline did not curate directions.

1. L-tyrosine:2-oxoglutarate aminotransferase, EC 2.6.1.1, 2.6.1.5, 2.6.1.57, 2.6.1.9
   2-oxoglutarate + L-tyrosine zwitterion <=> 3-(4-hydroxyphenyl)pyruvate + L-glutamate  (intracellular)
   Genes: STH1030 or STH2831

2. Prephenate:NAD+ oxidoreductase(decarboxylating), EC 1.3.1.12, 1.3.1.43, 1.3.1.52
   prephenate + NAD(+) <=> NADH(2-) + CO(2) + 3-(4-hydroxyphenyl)pyruvate  (intracellular)
   Genes: STH1418 or MetaCyc_GJMM_1487_MONOMER

3. Prephenate:NADP+ oxidoreductase(decarboxylating), EC 1.3.1.13, 1.3.1.43
   CO(2) + 3-(4-hydroxyphenyl)pyruvate + NADPH <=> NADP(+) + prephenate  (intracellular)
   Genes: STH1418 or MetaCyc_GJMM_1487_MONOMER

4. Shikimate:NADP+ 3-oxidoreductase, EC 1.1.1.25, 1.1.1.282
   H(+) + NADPH + 3-Dehydroshikimate <=> NADP(+) + shikimate  (intracellular)
   Genes: STH1952 or MetaCyc_GJMM_2022_MONOMER

5. ATP:shikimate 3-phosphotransferase, EC 2.7.1.71
   H(+) + 3-phosphoshikimate + ADP <=> ATP + shikimate  (intracellular)
   Genes: STH1949 or MetaCyc_GJMM_2019_MONOMER

6. Shikimate:pyrroloquinoline-quinone 3-oxidoreductase, EC 1.1.5.8, 1.1.99.25
   3-Dehydroshikimate + pyrroloquinoline quinol(3-) <=> pyrroloquinoline quinone + shikimate  (intracellular)
   Genes: STH1952

7. shikimate:NAD+ 3-oxidoreductase, EC 1.1.1.-, 1.1.1.25, 1.1.1.282
   H(+) + NADH(2-) + 3-Dehydroshikimate <=> shikimate + NAD(+)  (intracellular)
   Genes: STH1952

8. L-phenylalanine:NAD+ oxidoreductase (deaminating), EC 1.4.1.20, 1.4.1.9
   H2O + NAD(+) + L-phenylalanine <=> H(+) + NADH(2-) + NH4(+) + keto-phenylpyruvate  (intracellular)
   Genes: STH1030 or STH2831

9. chorismate pyruvate-lyase (amino-accepting; anthranilate-forming), EC 4.1.3.27
   H(+) + anthranilate + H2O + pyruvate <=> NH4(+) + chorismate(2-)  (intracellular)
   Genes: STH1407 or STH1408 or STH580

10. 5-O-(1-Carboxyvinyl)-3-phosphoshikimate phosphate-lyase (chorismate-forming), EC 4.2.3.5
   chorismate(2-) + phosphate <=> 5-O-(1-carboxylatovinyl)-3-phosphonatoshikimate  (intracellular)
   Genes: STH1950 or MetaCyc_GJMM_2020_MONOMER

11. Phosphoenolpyruvate:3-phosphoshikimate 5-O-(1-carboxyvinyl)-transferase, EC 2.5.1.19
   3-phosphoshikimate + phosphoenolpyruvate <=> 5-O-(1-carboxylatovinyl)-3-phosphonatoshikimate + phosphate  (intracellular)
   Genes: STH1419 or MetaCyc_GJMM_1488_MONOMER

12. Chorismate pyruvate-lyase (amino-accepting), EC 4.1.3.27
   H(+) + anthranilate + pyruvate + L-glutamate <=> chorismate(2-) + L-glutamine zwitterion  (intracellular)
   Genes: STH1407 or STH1408 or STH580 or MetaCyc_GJMM_622_MONOMER or MetaCyc_GJMM_1476_MONOMER

13. Chorismate pyruvatemutase, EC 5.4.99.5
   chorismate(2-) <=> prephenate  (intracellular)
   Genes: STH3129 or MetaCyc_GJMM_2776_MONOMER

14. prephenate hydro-lyase (decarboxylating; phenylpyruvate-forming), EC 1.3.1.12, 4.2.1.51, 4.2.1.91
   H(+) + prephenate <=> CO(2) + H2O + keto-phenylpyruvate  (intracellular)
   Genes: STH2692 or MetaCyc_GJMM_2776_MONOMER

15. 1-(2-Carboxyphenylamino)-1-deoxy-D-ribulose-5-phosphate carboxy-lyase(cyclizing), EC 4.1.1.48
   H(+) + 1-(2-carboxylatophenylamino)-1-deoxy-D-ribulose 5-phosphate(3-) <=> CO(2) + H2O + (1S,2R)-1-C-(indol-3-yl)glycerol 3-phosphate(2-)  (intracellular)
   Genes: STH1412 or MetaCyc_GJMM_1481_MONOMER

16. L-serine hydro-lyase [adding 1-C-(indol-3-yl)glycerol 3-phosphate; L-tryptophan and glyceraldehyde-3-phosphate-forming], EC 4.2.1.20
   H2O + D-glyceraldehyde 3-phosphate + L-tryptophan zwitterion <=> L-serine + (1S,2R)-1-C-(indol-3-yl)glycerol 3-phosphate(2-)  (intracellular)
   Genes: STH1414 or STH1415 or MetaCyc_GJMM_1483_MONOMER

17. (1S,2R)-1-C-(indol-3-yl)glycerol 3-phosphate D-glyceraldehyde-3-phosphate-lyase, EC 4.1.2.8, 4.2.1.20
   indole + D-glyceraldehyde 3-phosphate <=> (1S,2R)-1-C-(indol-3-yl)glycerol 3-phosphate(2-)  (intracellular)
   Genes: STH1415 or MetaCyc_GJMM_1484_MONOMER or MetaCyc_GJMM_1483_MONOMER

18. L-serine hydro-lyase (adding indole; L-tryptophan-forming), EC 4.2.1.122, 4.2.1.20
   H2O + L-tryptophan zwitterion <=> indole + L-serine  (intracellular)
   Genes: STH1414 or STH1415 or MetaCyc_GJMM_1483_MONOMER

19. L-arogenate hydro-lyase (decarboxylating; L-phenylalanine-forming), EC 4.2.1.51, 4.2.1.91
   H(+) + L-arogenate(1-) <=> CO(2) + H2O + L-phenylalanine  (intracellular)
   Genes: STH2692

20. L-Phenylalanine:2-oxoglutarate aminotransferase, EC 2.6.1.1, 2.6.1.24, 2.6.1.42, 2.6.1.5, 2.6.1.57, 2.6.1.58, 2.6.1.60, 2.6.1.7, 2.6.1.9
   2-oxoglutarate + L-phenylalanine <=> keto-phenylpyruvate + L-glutamate  (intracellular)
   Genes: STH2831 or STH1030 or MetaCyc_GJMM_1091_MONOMER

21. L-Phenylalanine:oxygen oxidoreductase (deaminating), EC 1.4.3.2
   H2O + dioxygen + L-phenylalanine <=> NH4(+) + keto-phenylpyruvate + hydrogen peroxide  (intracellular)
   Genes: STH1030 or STH2831

22. L-Tyrosine:oxygen oxidoreductase (deaminating), EC 1.4.3.2
   H(+) + H2O + dioxygen + L-tyrosine zwitterion <=> H(+) + NH4(+) + 3-(4-hydroxyphenyl)pyruvate + hydrogen peroxide  (intracellular)
   Genes: STH1030 or STH2831

23. L-tyrosine:pyruvate aminotransferase, EC 2.6.1.58
   pyruvate + L-tyrosine zwitterion <=> 3-(4-hydroxyphenyl)pyruvate + L-alanine zwitterion  (intracellular)
   Genes: STH1030 or STH2831

24. L-phenylalanine:pyruvate aminotransferase, EC 2.6.1.58
   pyruvate + L-phenylalanine <=> keto-phenylpyruvate + L-alanine zwitterion  (intracellular)
   Genes: STH1030 or STH2831

25. Phosphoenolpyruvate:D-erythrose-4-phosphate C-(1-carboxyvinyl)transferase (phosphate hydrolysing, 2-carboxy-2-oxoethyl-forming), EC 2.5.1.54, 4.1.2.15
   H2O + D-erythrose 4-phosphate(2-) + phosphoenolpyruvate <=> 7-phospho-2-dehydro-3-deoxy-D-arabino-heptonate + phosphate  (intracellular)
   Genes: STH1417 or STH2349 or MetaCyc_GJMM_1486_MONOMER or MetaCyc_GJMM_2424_MONOMER or MetaCyc_GJMM_3232_MONOMER

26. 2-Dehydro-3-deoxy-D-arabino-heptonate 7-phosphate phosphate-lyase (cyclyzing), EC 4.2.3.4, 4.6.1.3
   (-)-3-dehydroquinate + phosphate <=> 7-phospho-2-dehydro-3-deoxy-D-arabino-heptonate  (intracellular)
   Genes: STH1948 or MetaCyc_GJMM_2018_MONOMER

27. N-(5-Phospho-D-ribosyl)anthranilate:pyrophosphate phosphoribosyl-transferase, EC 2.4.2.18
   anthranilate + 5-phosphoribosyl diphosphate <=> diphosphate(3-) + N-(5-phosphonato-beta-D-ribosyl)anthranilate  (intracellular)
   Genes: STH1409 or MetaCyc_GJMM_1477_MONOMER or MetaCyc_GJMM_1478_MONOMER

28. N-(5-Phospho-beta-D-ribosyl)anthranilate ketol-isomerase, EC 5.3.1.24
   N-(5-phosphonato-beta-D-ribosyl)anthranilate <=> 1-(2-carboxylatophenylamino)-1-deoxy-D-ribulose 5-phosphate(3-)  (intracellular)
   Genes: STH1413 or MetaCyc_GJMM_1482_MONOMER

29. 3-Dehydroquinate hydro-lyase, EC 4.2.1.10
   H2O + 3-Dehydroshikimate <=> (-)-3-dehydroquinate  (intracellular)
   Genes: STH1866 or MetaCyc_GJMM_1936_MONOMER

30. 2-oxopropanal:D-fructose 1,6-bisphosphate glycerone-phosphotransferase, EC 2.2.1.11
   methylglyoxal + D-fructofuranose 1,6-bisphosphate(4-) <=> 1-deoxy-D-threo-hexo-2,5-diulose 6-phosphate + D-glyceraldehyde 3-phosphate  (intracellular)
   Genes: MetaCyc_GJMM_2767_MONOMER